One subsystem of AGORA2 Salmonella enterica subsp enterica serovar Agona str 56 O 08, a genome-scale metabolic model of Salmonella enterica subsp enterica serovar Agona str 56 O 08, version 2.01: 3 reactions and 2 genes.

reaction | equation | compartment | EC | gene rule | PMID
Glycodeoxycholate hydrolysis by bile salt hydrolase (EC 3.5.1.24), periplasmatic | Glycodeoxycholic Acid + H2O -> deoxycholic acid + Glycine + H+ | periplasm | - | - | -
rxn03289 | 3alpha,7alpha,12alpha,24-Tetrahydroxy-5beta-cholestanoyl-CoA + NAD+ <-> 3alpha,7alpha,12alpha-trihydroxy-24-oxo-5beta-cholestan-26-oyl-CoA(4-) + H+ + NADH | cytosol | - | SA56_RS24735 or SA56_RS07575 | -
Taurodeoxycholate hydrolysis by bile salt hydrolase (EC 3.5.1.24), periplasmatic | H2O + Taurodeoxycholic acid -> deoxycholic acid + Taurine | periplasm | - | - | -

Subsystem: Bile acid metabolism